Model Exported from COBRA Toolbox (emilpaulitz/PCM): photorespiration
Organism: an organism or community that the file does not name
13 reactions and 8 genes.

1. RuBisCO, EC 4.1.1.39
   O2, oxygen + Ribulose 1,5-bisphosphate + 3 rubisco carboxylation/oxygenation constraint + 1.14905 prot_G00115 + 3.58774 prot_O03042 -> 2 H+, proton + 3-Phosphoglycerate + 2-Phosphoglycolate  (chloroplast)
   Genes: ATJea_1G59840 and AtCg00490

2. (S)-malate:NAD+ oxidoreductase (reversible), EC 1.1.1.37
   Nicotinamide adenine dinucleotide - reduced + Oxaloacetate + H+, proton + 0.0021426 prot_G00851 -> Malate + Nicotinamide adenine dinucleotide  (chloroplast)
   Genes: ATJea_3G43270

3. (S)-malate:NAD+ oxidoreductase, EC 1.1.1.37
   Malate + Nicotinamide adenine dinucleotide + 0.00206286 prot_G00851 -> Nicotinamide adenine dinucleotide - reduced + Oxaloacetate + H+, proton  (chloroplast)
   Genes: ATJea_3G43270

4. 2-phosphoglycolate phosphohydrolase, EC 3.1.3.18
   H2O, water + 2-Phosphoglycolate + 0.0315963 prot_G01392 -> Orthophosphate + Glycolate  (chloroplast)
   Genes: ATJea_5G36690

5. glycolate transporter
   Glycolate [chloroplast] -> Glycolate [cytosol] + photorespiration exchange constraint [chloroplast]

6. glycolate transporter (reversible)
   Glycolate [cytosol] + photorespiration exchange constraint [chloroplast] -> Glycolate [chloroplast]

7. glycerate transporter (reversible)
   D-glycerate [cytosol] + photorespiration exchange constraint [chloroplast] + 0.448082 prot_standard [chloroplast] -> Glycerate [chloroplast]

8. GCEA kinase, EC 2.7.1.31
   Adenosine 5-triphosphate + Glycerate + 0.334899 prot_G00143 -> Adenosine 5-diphosphate + H+, proton + 3-Phosphoglycerate  (chloroplast)
   Genes: ATJea_1G72500

9. glycerate transporter
   Glycerate [chloroplast] + 0.448082 prot_standard [chloroplast] -> D-glycerate [cytosol] + photorespiration exchange constraint [chloroplast]

10. RuBisCO, EC 4.1.1.39
   O2, oxygen + Ribulose 1,5-bisphosphate + 3 rubisco carboxylation/oxygenation constraint + 1.15244 prot_G01492 + 3.58774 prot_O03042 -> 2 H+, proton + 3-Phosphoglycerate + 2-Phosphoglycolate  (chloroplast)
   Genes: ATJea_5G38140 and AtCg00490

11. RuBisCO, EC 4.1.1.39
   O2, oxygen + Ribulose 1,5-bisphosphate + 3 rubisco carboxylation/oxygenation constraint + 1.15257 prot_G01561 + 3.58774 prot_O03042 -> 2 H+, proton + 3-Phosphoglycerate + 2-Phosphoglycolate  (chloroplast)
   Genes: ATJea_5G38150 and AtCg00490

12. 5,10-Methylenetetrahydrofolate:glycine hydroxymethyltransferase, EC 2.1.2.1
   H2O, water + Glycine + 5,10-Methylenetetrahydrofolate + 2.69228 prot_G01054 -> 5,6,7,8-Tetrahydrofolate + Serine  (chloroplast)
   Genes: ATJea_4G39450

13. 5,10-Methylenetetrahydrofolate:glycine hydroxymethyltransferase (reversible), EC 2.1.2.1
   5,6,7,8-Tetrahydrofolate + Serine + 1.50407 prot_G01054 -> H2O, water + Glycine + 5,10-Methylenetetrahydrofolate  (chloroplast)
   Genes: ATJea_4G39450